Tryptophan metabolism in Lactiplantibacillus plantarum
Subsystem of Lactobacillus plantarum strain BDGP2 (Tjmoutinho/Lactobacillus), a genome-scale metabolic model of Lactiplantibacillus plantarum. It holds 3 reactions and 2 genes.
The model file names no subsystems; reactions are grouped by the subsystem or pathway that their identifiers have in BiGG, VMH, KEGG or MetaCyc, so a group may be only a fragment of its pathway.

1. rxn03366 (rxn03366_c), EC 1.2.1.-
   H2O + NADP + 5-(2'-Formylethyl)-4,6-dihydroxypicolinate <=> NADPH + 2 H+ + 5-(2'-Carboxyethyl)-4,6-dihydroxypicolinate  (cytosol)
   Genes: 1590_._549_._peg_._1712

2. rxn03365 (rxn03365_c), EC 1.2.1.-
   H2O + NAD + 5-(2'-Formylethyl)-4,6-dihydroxypicolinate <=> NADH + 2 H+ + 5-(2'-Carboxyethyl)-4,6-dihydroxypicolinate  (cytosol)
   Genes: 1590_._549_._peg_._1712

3. Indole-3-acetamide amidohydrolase (rxn02222_c), EC 3.5.1.4
   H2O + Indole-3-acetamide => NH3 + Indoleacetate  (cytosol)
   Genes: 1590_._549_._peg_._3084

Genes: 1590_._549_._peg_._1712, 1590_._549_._peg_._3084